KBase model GCF_000355675.1: Lipopolysaccharide biosynthesis
Organism: Thalassolituus oleivorans MIL-1
18 reactions and 14 genes.
The model file names no subsystems; reactions are grouped by the subsystem or pathway that their identifiers have in BiGG, VMH, KEGG or MetaCyc, so a group may be only a fragment of its pathway.

1. phosphoenolpyruvate:D-arabinose-5-phosphate C-(1-carboxyvinyl)transferase (phosphate-hydrolysing, 2-carboxy-2-oxoethyl-forming), EC 2.5.1.55, 4.1.2.16
   H2O + Phosphoenolpyruvate + D-Arabinose5-phosphate => Phosphate + 3-Deoxy-D-manno-octulosonate8-phosphate  (cytosol)
   Genes: kdsA [TOL_RS13900]
   KEGG R03254

2. 3-Deoxy-D-manno-octulosonate-8-phosphate 8-phosphohydrolase, EC 3.1.3.45
   H2O + 3-Deoxy-D-manno-octulosonate8-phosphate => Phosphate + KDO  (cytosol)
   Genes: TOL_RS09185
   KEGG R03350

3. CTP:3-deoxy-D-manno-octulosonate cytidylyltransferase, EC 2.7.7.38
   CTP + KDO => PPi + H+ + CMP-KDO  (cytosol)
   Genes: kdsB [TOL_RS09175]
   KEGG R03351

4. CMP-3-deoxy-D-manno-oct-2-ulosonate:(KDO)-lipid IVA 3-deoxy-D-manno-oct-2-ulosonate transferase, EC 2.4.99.13
   CMP-KDO + KDO-lipid IV(A) <=> CMP + H+ + kdo2-lipid iva  (cytosol)
   Genes: waaA [TOL_RS00170]
   KEGG R06285

5. Endotoxin Synthesis (lauroyl transferase), EC 2.3.1.-, 2.3.1.241
   kdo2-lipid iva + Dodecanoyl-ACP => Lauroyl-KDO2-lipid IV(A) + ACP  (cytosol)
   Genes: lpxL [TOL_RS00185] and TOL_RS00635
   KEGG R05146

6. Endotoxin Synthesis (myristoyl transferase), EC 2.3.1.-
   Lauroyl-KDO2-lipid IV(A) + Myristoyl-ACP => kdo2-lipid a + ACP  (cytosol)
   KEGG R05075

7. CMP-3-deoxy-D-manno-oct-2-ulosonate:lipid IVA 3-deoxy-D-manno-oct-2-ulosonate transferase, EC 2.4.99.12
   CMP-KDO + Lipid IV(A) <=> CMP + H+ + KDO-lipid IV(A)  (cytosol)
   Genes: waaA [TOL_RS00170]
   KEGG R04658

8. (R)-3-Hydroxytetradecanoly-[acyl-carrier-protein]:UDP-N-acetyl-glucosamine 3-O-(3-hydroxytetradecanoyl)transferase, EC 2.3.1.129
   UDP-N-acetylglucosamine + H+ + HMA => UDP-3-O-(beta-hydroxymyristoyl)-N-acetylglucosamine + ACP  (cytosol)
   Genes: lpxA [TOL_RS11745]
   KEGG R04567

9. UDP-3-O-[(3R)-3-hydroxymyristoyl]-N-acetylglucosamine amidohydrolase, EC 3.5.1.108
   H2O + UDP-3-O-(beta-hydroxymyristoyl)-N-acetylglucosamine <=> Acetate + UDP-3-O-(beta-hydroxymyristoyl)-D-glucosamine  (cytosol)
   Genes: lpxC [TOL_RS03920]
   KEGG R04587

10. (3R)-3-hydroxymyristoyl-[acyl-carrier protein]:UDP-3-O-[(3R)-3-hydroxymyristoyl]-alpha-D-glucosamine N-acetyltransferase, EC 2.3.1.191
   UDP-3-O-(beta-hydroxymyristoyl)-D-glucosamine + HMA => UDP-2,3-bis(3-hydroxytetradecanoyl)glucosamine + ACP  (cytosol)
   Genes: lpxD [TOL_RS11755]
   KEGG R04550

11. UDP-2,3-bis(3-hydroxytetradecanoyl)glucosamine:2,3-bis-(3-hydroxytetradecanoyl)-alpha-D-glucosaminyl-1-phosphate 2,3-bis(3-hydroxytetradecanoyl)-glucosaminyltransferase, EC 2.4.1.182
   UDP-2,3-bis(3-hydroxytetradecanoyl)glucosamine + Lipid X <=> UDP + Lipid A disaccharide  (cytosol)
   Genes: lpxB [TOL_RS11740]
   KEGG R04606

12. ATP:2,3,2',3'-tetrakis(3-hydroxytetradecanoyl)-D-glucosaminyl-beta-D-1,6-glucosaminyl-alpha-phosphate 4-O'-phosphotransferase, EC 2.7.1.130
   ATP + Lipid A disaccharide <=> ADP + H+ + Lipid IV(A)  (cytosol)
   Genes: lpxK [TOL_RS09055]
   KEGG R04657

13. UDP-2,3-bis[(3R)-3-hydroxymyristoyl]-alpha-D-glucosamine 2,3-bis[(3R)-3-hydroxymyristoyl]-beta-D-glucosaminyl 1-phosphate phosphohydrolase, EC 3.6.1.54
   H2O + UDP-2,3-bis(3-hydroxytetradecanoyl)glucosamine => 2 H+ + UMP + Lipid X  (cytosol)
   Genes: TOL_RS09035
   KEGG R04549

14. D-glycero-beta-D-manno-heptose-7-phosphate aldose-ketose-isomerase, EC 5.3.1.28
   Sedoheptulose7-phosphate => D-Glycero-D-manno-heptose7-phosphate  (cytosol)
   KEGG R09768

15. ATP:D-glycero-beta-D-manno-heptose 7-phosphate 1-phosphotransferase, EC 2.7.1.167
   ATP + D-Glycero-D-manno-heptose7-phosphate => ADP + H+ + D-Glycero-D-manno-heptose1-7-bisphosphate  (cytosol)
   KEGG R05646

16. D-glycero-beta-D-manno-heptose 1,7-bisphosphate 7-phosphohydrolase, EC 3.1.3.82
   H2O + D-Glycero-D-manno-heptose1-7-bisphosphate => Phosphate + D-Glycero-D-manno-heptose1-phosphate  (cytosol)
   Genes: gmhB [TOL_RS00090]
   KEGG R05647

17. ATP:D-glycero-beta-D-manno-heptose 1-phosphate adenylyltransferase, EC 2.7.7.70
   ATP + D-Glycero-D-manno-heptose1-phosphate => PPi + ADP-D-glycero-D-manno-heptose  (cytosol)
   KEGG R05644

18. ADP-D-glycero-D-manno-heptose 6-epimerase, EC 5.1.3.20
   ADP-D-glycero-D-manno-heptose <=> ADP-L-glycero-D-manno-heptose  (cytosol)
   Genes: rfaD [TOL_RS00180]
   KEGG R05176